One subsystem of Model Exported from COBRA Toolbox (hongzhonglu/yeast_GEM_multi_omics_analysis), a genome-scale metabolic model of Saccharomyces cerevisiae S288C: 27 reactions and 3 genes.

reaction | equation | compartment | EC | gene rule | PMID
1D-myo-inositol 1-phosphate transport | 1D-myo-inositol 1-phosphate (s_0127) ⇌ 1D-myo-inositol 1-phosphate (s_0126) | cytoplasm | - | - | -
ADP transport | ADP (s_0394) ⇌ ADP (s_0395) | cytoplasm | - | - | -
ATP transport | ATP (s_0434) ⇌ ATP (s_0435) | cytoplasm | - | - | -
CO2 transport | CO2 (s_0456) ⇌ CO2 (s_0457) | cytoplasm | - | - | -
coenzyme A transport | CoA (s_0529) ⇌ CoA (s_0530) | cytoplasm | - | - | -
dolichol phosphate transport | dolichyl phosphate (s_0645) ⇌ dolichyl phosphate (s_0646) | cytoplasm | - | - | -
ergosta-5,6,22,24,(28)-tetraen-3beta-ol transport | ergosta-5,7,22,24(28)-tetraen-3beta-ol (s_0662) ⇌ ergosta-5,7,22,24(28)-tetraen-3beta-ol (s_0663) | cytoplasm | - | - | -
ergosterol transport | ergosterol (s_0667) ⇌ ergosterol (s_0666) | cytoplasm | - | - | -
H+ diffusion | H+ (s_0794) ⇌ H+ (s_0795) | cytoplasm | - | - | -
hexacosanoyl-CoA transport | hexacosanoyl-CoA (s_0816) ⇌ hexacosanoyl-CoA (s_0817) | cytoplasm | - | - | -
mannan transport | mannan (s_1107) ⇌ mannan (s_1108) | cytoplasm | - | - | -
NADP(+) transport | NADP(+) (s_1207) ⇌ NADP(+) (s_1208) | cytoplasm | - | - | -
NADPH transport | NADPH (s_1212) ⇌ NADPH (s_1213) | cytoplasm | - | - | -
O2 transport | oxygen (s_1275) ⇌ oxygen (s_1276) | cytoplasm | - | - | -
palmitoyl-CoA transport | palmitoyl-CoA (s_1302) ⇌ palmitoyl-CoA (s_1303) | cytoplasm | - | - | -
squalene transport | squalene (s_1447) ⇌ squalene (s_1448) | cytoplasm | - | - | -
squalene-2,3-epoxide transport | (S)-2,3-epoxysqualene (s_0038) ⇌ (S)-2,3-epoxysqualene (s_0037) | cytoplasm | - | - | -
tetracosanoyl-CoA transport | tetracosanoyl-CoA (s_1479) ⇌ tetracosanoyl-CoA (s_1480) | cytoplasm | - | - | -
water diffusion | H2O (s_0803) ⇌ H2O (s_0804) | cytoplasm | - | AQY2 or AQY1 | -
long-chain base transport | long-chain base backbone (s_3726) → long-chain base backbone (s_3727) | cytoplasm | - | - | -
long-chain base phosphate transport | long-chain base phosphate backbone (s_3728) → long-chain base phosphate backbone (s_3729) | cytoplasm | - | - | -
Zinc transporter YKE4 | Zn(2+) (s_3822) ⇌ Zn(2+) (s_3823) | cytoplasm | - | YKE4 | -
acetate transport | acetate (s_0362) ⇌ acetate (s_0363) | cytoplasm | - | - | -
O-phosphoethanolamine transport | H+ (s_0794) + O-phosphoethanolamine (s_1239) ⇌ H+ (s_0795) + O-phosphoethanolamine (s_1240) | cytoplasm | - | - | -
UMP transport | UMP (s_1545) ⇌ UMP (s_3781) | cytoplasm | - | - | -
glutathione transport | glutathione (s_0750) ⇌ glutathione (s_3831) | cytoplasm | - | - | -
UDP-D-glucose transport | UDP-D-glucose (s_1543) ⇌ UDP-D-glucose (s_4015) | cytoplasm | - | - | -

Subsystem: Transport [c, er]